Pathway: Fatty acid metabolism - Dreissena polymorpha (zebra mussel)
KEGG pathway dpol01212
Organism: Dreissena polymorpha (zebra mussel) (Eukaryotes > Animals > other Protostomes > Mollusks)
Genes are placed on KEGG's reference pathway by orthology. The organism may not use every step.
Class: Pathway map

[Fatty acid biosynthesis, elongation (module M00083, complete in this genome)]
(1) Acetyl-[acyl-carrier protein] + Malonyl-[acyl-carrier protein] => Acetoacetyl-[acp]. Acetyl-[acyl-carrier protein] + Malonyl-[acyl-carrier protein] <=> Acetoacetyl-[acp] + CO2 + Acyl-carrier protein (R04355, EC 2.3.1.179, 2.3.1.85). Catalysed by fatty acid synthase, animal type: 127868613; 3-oxoacyl-[acyl-carrier-protein] synthase II: 127835930.
(2) Acetoacetyl-[acp] => (3R)-3-Hydroxybutanoyl-[acyl-carrier protein]. (3R)-3-Hydroxybutanoyl-[acyl-carrier protein] + NADP+ <=> Acetoacetyl-[acp] + NADPH + H+ (R04533, EC 2.3.1.85). Catalysed by fatty acid synthase, animal type: 127868613.
(3) (3R)-3-Hydroxybutanoyl-[acyl-carrier protein] => But-2-enoyl-[acyl-carrier protein]. (3R)-3-Hydroxybutanoyl-[acyl-carrier protein] <=> But-2-enoyl-[acyl-carrier protein] + H2O (R04428, EC 2.3.1.85). Catalysed by fatty acid synthase, animal type: 127868613.
(4) But-2-enoyl-[acyl-carrier protein] => Butyryl-[acp]. Butyryl-[acp] + NADP+ <=> But-2-enoyl-[acyl-carrier protein] + NADPH + H+ (R04430, EC 2.3.1.85, 1.3.1.-). Catalysed by fatty acid synthase, animal type: 127868613; mitochondrial enoyl-[acyl-carrier protein] reductase / trans-2-enoyl-CoA reductase: 127881170.
(5) Butyryl-[acp] + Malonyl-[acyl-carrier protein] => 3-Oxohexanoyl-[acp]. Butyryl-[acp] + Malonyl-[acyl-carrier protein] <=> 3-Oxohexanoyl-[acp] + CO2 + Acyl-carrier protein (R04952, EC 2.3.1.179, 2.3.1.85). Catalysed by fatty acid synthase, animal type: 127868613; 3-oxoacyl-[acyl-carrier-protein] synthase II: 127835930.
(6) 3-Oxohexanoyl-[acp] => (3R)-3-Hydroxyhexanoyl-[acyl-carrier protein]. (3R)-3-Hydroxyhexanoyl-[acyl-carrier protein] + NADP+ <=> 3-Oxohexanoyl-[acp] + NADPH + H+ (R04953, EC 2.3.1.85). Catalysed by fatty acid synthase, animal type: 127868613.
(7) (3R)-3-Hydroxyhexanoyl-[acyl-carrier protein] => trans-Hex-2-enoyl-[acp]. (3R)-3-Hydroxyhexanoyl-[acyl-carrier protein] <=> trans-Hex-2-enoyl-[acp] + H2O (R04954, EC 2.3.1.85). Catalysed by fatty acid synthase, animal type: 127868613.
(8) trans-Hex-2-enoyl-[acp] => Hexanoyl-[acp]. Hexanoyl-[acp] + NADP+ <=> trans-Hex-2-enoyl-[acp] + NADPH + H+ (R04956, EC 2.3.1.85, 1.3.1.-). Catalysed by fatty acid synthase, animal type: 127868613; mitochondrial enoyl-[acyl-carrier protein] reductase / trans-2-enoyl-CoA reductase: 127881170.
(9) Hexanoyl-[acp] + Malonyl-[acyl-carrier protein] => 3-Oxooctanoyl-[acp]. Hexanoyl-[acp] + Malonyl-[acyl-carrier protein] <=> 3-Oxooctanoyl-[acp] + CO2 + Acyl-carrier protein (R04957, EC 2.3.1.179, 2.3.1.85). Catalysed by fatty acid synthase, animal type: 127868613; 3-oxoacyl-[acyl-carrier-protein] synthase II: 127835930.
(10) 3-Oxooctanoyl-[acp] => (3R)-3-Hydroxyoctanoyl-[acyl-carrier protein]. (3R)-3-Hydroxyoctanoyl-[acyl-carrier protein] + NADP+ <=> 3-Oxooctanoyl-[acp] + NADPH + H+ (R04536, EC 2.3.1.85). Catalysed by fatty acid synthase, animal type: 127868613.
(11) (3R)-3-Hydroxyoctanoyl-[acyl-carrier protein] => trans-Oct-2-enoyl-[acp]. (3R)-3-Hydroxyoctanoyl-[acyl-carrier protein] <=> trans-Oct-2-enoyl-[acp] + H2O (R04537, EC 2.3.1.85). Catalysed by fatty acid synthase, animal type: 127868613.
(12) trans-Oct-2-enoyl-[acp] => Octanoyl-[acp]. Octanoyl-[acp] + NADP+ <=> trans-Oct-2-enoyl-[acp] + NADPH + H+ (R04959, EC 2.3.1.85, 1.3.1.-). Catalysed by fatty acid synthase, animal type: 127868613; mitochondrial enoyl-[acyl-carrier protein] reductase / trans-2-enoyl-CoA reductase: 127881170.
(13) Octanoyl-[acp] + Malonyl-[acyl-carrier protein] => 3-Oxodecanoyl-[acp]. Octanoyl-[acp] + Malonyl-[acyl-carrier protein] <=> 3-Oxodecanoyl-[acp] + CO2 + Acyl-carrier protein (R04960, EC 2.3.1.179, 2.3.1.85). Catalysed by fatty acid synthase, animal type: 127868613; 3-oxoacyl-[acyl-carrier-protein] synthase II: 127835930.
(14) 3-Oxodecanoyl-[acp] => (3R)-3-Hydroxydecanoyl-[acyl-carrier protein]. (3R)-3-Hydroxydecanoyl-[acyl-carrier protein] + NADP+ <=> 3-Oxodecanoyl-[acp] + NADPH (R04534, EC 2.3.1.85). Catalysed by fatty acid synthase, animal type: 127868613.
(15) (3R)-3-Hydroxydecanoyl-[acyl-carrier protein] => trans-Dec-2-enoyl-[acp]. (3R)-3-Hydroxydecanoyl-[acyl-carrier protein] <=> trans-Dec-2-enoyl-[acp] + H2O (R04535, EC 2.3.1.85). Catalysed by fatty acid synthase, animal type: 127868613.
(16) trans-Dec-2-enoyl-[acp] => Decanoyl-[acp]. Decanoyl-[acp] + NADP+ <=> trans-Dec-2-enoyl-[acp] + NADPH + H+ (R04962, EC 2.3.1.85, 1.3.1.-). Catalysed by fatty acid synthase, animal type: 127868613; mitochondrial enoyl-[acyl-carrier protein] reductase / trans-2-enoyl-CoA reductase: 127881170.
(17) Decanoyl-[acp] + Malonyl-[acyl-carrier protein] => 3-Oxododecanoyl-[acp]. Decanoyl-[acp] + Malonyl-[acyl-carrier protein] <=> 3-Oxododecanoyl-[acp] + CO2 + Acyl-carrier protein (R04963, EC 2.3.1.179, 2.3.1.85). Catalysed by fatty acid synthase, animal type: 127868613; 3-oxoacyl-[acyl-carrier-protein] synthase II: 127835930.
(18) 3-Oxododecanoyl-[acp] => (3R)-3-Hydroxydodecanoyl-[acyl-carrier protein]. (3R)-3-Hydroxydodecanoyl-[acyl-carrier protein] + NADP+ <=> 3-Oxododecanoyl-[acp] + NADPH + H+ (R04964, EC 2.3.1.85). Catalysed by fatty acid synthase, animal type: 127868613.
(19) (3R)-3-Hydroxydodecanoyl-[acyl-carrier protein] => trans-Dodec-2-enoyl-[acp]. (3R)-3-Hydroxydodecanoyl-[acyl-carrier protein] <=> trans-Dodec-2-enoyl-[acp] + H2O (R04965, EC 2.3.1.85). Catalysed by fatty acid synthase, animal type: 127868613.
(20) trans-Dodec-2-enoyl-[acp] => Dodecanoyl-[acyl-carrier protein]. Dodecanoyl-[acyl-carrier protein] + NADP+ <=> trans-Dodec-2-enoyl-[acp] + NADPH + H+ (R04725, EC 2.3.1.85, 1.3.1.-). Catalysed by fatty acid synthase, animal type: 127868613; mitochondrial enoyl-[acyl-carrier protein] reductase / trans-2-enoyl-CoA reductase: 127881170.
(21) Dodecanoyl-[acyl-carrier protein] + Malonyl-[acyl-carrier protein] => 3-Oxotetradecanoyl-[acp]. Dodecanoyl-[acyl-carrier protein] + Malonyl-[acyl-carrier protein] <=> 3-Oxotetradecanoyl-[acp] + CO2 + Acyl-carrier protein (R04726, EC 2.3.1.179, 2.3.1.85). Catalysed by fatty acid synthase, animal type: 127868613; 3-oxoacyl-[acyl-carrier-protein] synthase II: 127835930.
(22) 3-Oxotetradecanoyl-[acp] => (3R)-3-Hydroxytetradecanoyl-[acyl-carrier protein]. (3R)-3-Hydroxytetradecanoyl-[acyl-carrier protein] + NADP+ <=> 3-Oxotetradecanoyl-[acp] + NADPH + H+ (R04566, EC 2.3.1.85). Catalysed by fatty acid synthase, animal type: 127868613.
(23) (3R)-3-Hydroxytetradecanoyl-[acyl-carrier protein] => trans-Tetradec-2-enoyl-[acp]. (3R)-3-Hydroxytetradecanoyl-[acyl-carrier protein] <=> trans-Tetradec-2-enoyl-[acp] + H2O (R04568, EC 2.3.1.85). Catalysed by fatty acid synthase, animal type: 127868613.
(24) trans-Tetradec-2-enoyl-[acp] => Tetradecanoyl-[acp]. Tetradecanoyl-[acp] + NADP+ <=> trans-Tetradec-2-enoyl-[acp] + NADPH + H+ (R04967, EC 2.3.1.85, 1.3.1.-). Catalysed by fatty acid synthase, animal type: 127868613; mitochondrial enoyl-[acyl-carrier protein] reductase / trans-2-enoyl-CoA reductase: 127881170.
(25) Tetradecanoyl-[acp] + Malonyl-[acyl-carrier protein] => 3-Oxohexadecanoyl-[acp]. Tetradecanoyl-[acp] + Malonyl-[acyl-carrier protein] <=> 3-Oxohexadecanoyl-[acp] + CO2 + Acyl-carrier protein (R04968, EC 2.3.1.179, 2.3.1.85). Catalysed by fatty acid synthase, animal type: 127868613; 3-oxoacyl-[acyl-carrier-protein] synthase II: 127835930.
(26) 3-Oxohexadecanoyl-[acp] => (3R)-3-Hydroxypalmitoyl-[acyl-carrier protein]. (3R)-3-Hydroxypalmitoyl-[acyl-carrier protein] + NADP+ <=> 3-Oxohexadecanoyl-[acp] + NADPH + H+ (R04543, EC 2.3.1.85). Catalysed by fatty acid synthase, animal type: 127868613.
(27) (3R)-3-Hydroxypalmitoyl-[acyl-carrier protein] => trans-Hexadec-2-enoyl-[acp]. (3R)-3-Hydroxypalmitoyl-[acyl-carrier protein] <=> trans-Hexadec-2-enoyl-[acp] + H2O (R04544, EC 2.3.1.85). Catalysed by fatty acid synthase, animal type: 127868613.
(28) trans-Hexadec-2-enoyl-[acp] => Hexadecanoyl-[acp]. Hexadecanoyl-[acp] + NADP+ <=> trans-Hexadec-2-enoyl-[acp] + NADPH + H+ (R04970, EC 2.3.1.85, 1.3.1.-). Catalysed by fatty acid synthase, animal type: 127868613; mitochondrial enoyl-[acyl-carrier protein] reductase / trans-2-enoyl-CoA reductase: 127881170.

[beta-Oxidation (module M00087, complete in this genome)]
(1) Palmitoyl-CoA => trans-Hexadec-2-enoyl-CoA. Palmitoyl-CoA + FAD <=> trans-Hexadec-2-enoyl-CoA + FADH2 (R01279, EC 1.3.3.6, 1.3.8.7, 1.3.8.8, 1.3.8.9). Catalysed by acyl-CoA oxidase: 127848339, 127855383, 127882046; acyl-CoA dehydrogenase: 127845010; long-chain-acyl-CoA dehydrogenase: 127860186; very long chain acyl-CoA dehydrogenase: 127834180.
(2) trans-Hexadec-2-enoyl-CoA <=> (S)-3-Hydroxyhexadecanoyl-CoA. (S)-3-Hydroxyhexadecanoyl-CoA <=> trans-Hexadec-2-enoyl-CoA + H2O (R04738, EC 4.2.1.17). Catalysed by enoyl-CoA hydratase: 127863744, 127864102; enoyl-CoA hydratase / 3-hydroxyacyl-CoA dehydrogenase / 3,2-trans-enoyl-CoA isomerase: 127839426; enoyl-CoA hydratase / long-chain 3-hydroxyacyl-CoA dehydrogenase: 127861852, 127862733.
(3) (S)-3-Hydroxyhexadecanoyl-CoA <=> 3-Oxopalmitoyl-CoA. (S)-3-Hydroxyhexadecanoyl-CoA + NAD+ <=> 3-Oxopalmitoyl-CoA + NADH + H+ (R04737, EC 1.1.1.211, 1.1.1.35). Catalysed by 3-hydroxyacyl-CoA dehydrogenase: 127868785; enoyl-CoA hydratase / 3-hydroxyacyl-CoA dehydrogenase / 3,2-trans-enoyl-CoA isomerase: 127839426; enoyl-CoA hydratase / long-chain 3-hydroxyacyl-CoA dehydrogenase: 127861852, 127862733.
(4) 3-Oxopalmitoyl-CoA <=> Tetradecanoyl-CoA + Acetyl-CoA. Tetradecanoyl-CoA + Acetyl-CoA <=> CoA + 3-Oxopalmitoyl-CoA (R03991, EC 2.3.1.16). Catalysed by acetyl-CoA acyltransferase 2: 127838748; acetyl-CoA acyltransferase: 127861856, 127862734; acetyl-CoA acyltransferase 1: 127855352, 127856119.
(5) Tetradecanoyl-CoA => trans-Tetradec-2-enoyl-CoA. Tetradecanoyl-CoA + FAD <=> trans-Tetradec-2-enoyl-CoA + FADH2 (R03990, EC 1.3.3.6, 1.3.8.7, 1.3.8.8, 1.3.8.9). Catalysed by acyl-CoA oxidase: 127848339, 127855383, 127882046; acyl-CoA dehydrogenase: 127845010; long-chain-acyl-CoA dehydrogenase: 127860186; very long chain acyl-CoA dehydrogenase: 127834180.
(6) trans-Tetradec-2-enoyl-CoA <=> (S)-3-Hydroxytetradecanoyl-CoA. (S)-3-Hydroxytetradecanoyl-CoA <=> trans-Tetradec-2-enoyl-CoA + H2O (R04740, EC 4.2.1.17). Catalysed by enoyl-CoA hydratase: 127863744, 127864102; enoyl-CoA hydratase / 3-hydroxyacyl-CoA dehydrogenase / 3,2-trans-enoyl-CoA isomerase: 127839426; enoyl-CoA hydratase / long-chain 3-hydroxyacyl-CoA dehydrogenase: 127861852, 127862733.
(7) (S)-3-Hydroxytetradecanoyl-CoA <=> 3-Oxotetradecanoyl-CoA. (S)-3-Hydroxytetradecanoyl-CoA + NAD+ <=> 3-Oxotetradecanoyl-CoA + NADH (R04739, EC 1.1.1.211, 1.1.1.35). Catalysed by 3-hydroxyacyl-CoA dehydrogenase: 127868785; enoyl-CoA hydratase / 3-hydroxyacyl-CoA dehydrogenase / 3,2-trans-enoyl-CoA isomerase: 127839426; enoyl-CoA hydratase / long-chain 3-hydroxyacyl-CoA dehydrogenase: 127861852, 127862733.
(8) 3-Oxotetradecanoyl-CoA <=> Lauroyl-CoA + Acetyl-CoA. Lauroyl-CoA + Acetyl-CoA <=> CoA + 3-Oxotetradecanoyl-CoA (R03858, EC 2.3.1.16). Catalysed by acetyl-CoA acyltransferase 2: 127838748; acetyl-CoA acyltransferase: 127861856, 127862734; acetyl-CoA acyltransferase 1: 127855352, 127856119.
(9) Lauroyl-CoA => 2-trans-Dodecenoyl-CoA. Lauroyl-CoA + FAD <=> 2-trans-Dodecenoyl-CoA + FADH2 (R03857, EC 1.3.3.6, 1.3.8.7, 1.3.8.8). Catalysed by acyl-CoA oxidase: 127848339, 127855383, 127882046; acyl-CoA dehydrogenase: 127845010; long-chain-acyl-CoA dehydrogenase: 127860186.
(10) 2-trans-Dodecenoyl-CoA <=> (S)-3-Hydroxydodecanoyl-CoA. (S)-3-Hydroxydodecanoyl-CoA <=> 2-trans-Dodecenoyl-CoA + H2O (R04170, EC 4.2.1.17). Catalysed by enoyl-CoA hydratase: 127863744, 127864102; enoyl-CoA hydratase / 3-hydroxyacyl-CoA dehydrogenase / 3,2-trans-enoyl-CoA isomerase: 127839426; enoyl-CoA hydratase / long-chain 3-hydroxyacyl-CoA dehydrogenase: 127861852, 127862733.
(11) (S)-3-Hydroxydodecanoyl-CoA <=> 3-Oxododecanoyl-CoA. (S)-3-Hydroxydodecanoyl-CoA + NAD+ <=> 3-Oxododecanoyl-CoA + NADH + H+ (R04741, EC 1.1.1.211, 1.1.1.35). Catalysed by 3-hydroxyacyl-CoA dehydrogenase: 127868785; enoyl-CoA hydratase / 3-hydroxyacyl-CoA dehydrogenase / 3,2-trans-enoyl-CoA isomerase: 127839426; enoyl-CoA hydratase / long-chain 3-hydroxyacyl-CoA dehydrogenase: 127861852, 127862733.
(12) 3-Oxododecanoyl-CoA <=> Decanoyl-CoA + Acetyl-CoA. Decanoyl-CoA + Acetyl-CoA <=> CoA + 3-Oxododecanoyl-CoA (R04742, EC 2.3.1.16). Catalysed by acetyl-CoA acyltransferase 2: 127838748; acetyl-CoA acyltransferase: 127861856, 127862734; acetyl-CoA acyltransferase 1: 127855352, 127856119.
(13) Decanoyl-CoA => trans-Dec-2-enoyl-CoA. Decanoyl-CoA + FAD <=> trans-Dec-2-enoyl-CoA + FADH2 (R04754, EC 1.3.3.6, 1.3.8.7, 1.3.8.8). Catalysed by acyl-CoA oxidase: 127848339, 127855383, 127882046; acyl-CoA dehydrogenase: 127845010; long-chain-acyl-CoA dehydrogenase: 127860186.
(14) trans-Dec-2-enoyl-CoA <=> (S)-Hydroxydecanoyl-CoA. (S)-Hydroxydecanoyl-CoA <=> trans-Dec-2-enoyl-CoA + H2O (R04744, EC 4.2.1.17). Catalysed by enoyl-CoA hydratase: 127863744, 127864102; enoyl-CoA hydratase / 3-hydroxyacyl-CoA dehydrogenase / 3,2-trans-enoyl-CoA isomerase: 127839426; enoyl-CoA hydratase / long-chain 3-hydroxyacyl-CoA dehydrogenase: 127861852, 127862733.
(15) (S)-Hydroxydecanoyl-CoA <=> 3-Oxodecanoyl-CoA. (S)-Hydroxydecanoyl-CoA + NAD+ <=> 3-Oxodecanoyl-CoA + NADH + H+ (R04743, EC 1.1.1.211, 1.1.1.35). Catalysed by 3-hydroxyacyl-CoA dehydrogenase: 127868785; enoyl-CoA hydratase / 3-hydroxyacyl-CoA dehydrogenase / 3,2-trans-enoyl-CoA isomerase: 127839426; enoyl-CoA hydratase / long-chain 3-hydroxyacyl-CoA dehydrogenase: 127861852, 127862733.
(16) 3-Oxodecanoyl-CoA <=> Octanoyl-CoA + Acetyl-CoA. Octanoyl-CoA + Acetyl-CoA <=> CoA + 3-Oxodecanoyl-CoA (R03778, EC 2.3.1.16). Catalysed by acetyl-CoA acyltransferase 2: 127838748; acetyl-CoA acyltransferase: 127861856, 127862734; acetyl-CoA acyltransferase 1: 127855352, 127856119.
(17) Octanoyl-CoA => trans-Oct-2-enoyl-CoA. Octanoyl-CoA + FAD <=> trans-Oct-2-enoyl-CoA + FADH2 (R03777, EC 1.3.3.6, 1.3.8.7, 1.3.8.8). Catalysed by acyl-CoA oxidase: 127848339, 127855383, 127882046; acyl-CoA dehydrogenase: 127845010; long-chain-acyl-CoA dehydrogenase: 127860186.
(18) trans-Oct-2-enoyl-CoA <=> (S)-3-Hydroxyoctanoyl-CoA. (S)-3-Hydroxyoctanoyl-CoA <=> trans-Oct-2-enoyl-CoA + H2O (R04746, EC 4.2.1.17). Catalysed by enoyl-CoA hydratase: 127863744, 127864102; enoyl-CoA hydratase / 3-hydroxyacyl-CoA dehydrogenase / 3,2-trans-enoyl-CoA isomerase: 127839426; enoyl-CoA hydratase / long-chain 3-hydroxyacyl-CoA dehydrogenase: 127861852, 127862733.
(19) (S)-3-Hydroxyoctanoyl-CoA <=> 3-Oxooctanoyl-CoA. (S)-3-Hydroxyoctanoyl-CoA + NAD+ <=> 3-Oxooctanoyl-CoA + NADH + H+ (R04745, EC 1.1.1.211, 1.1.1.35). Catalysed by 3-hydroxyacyl-CoA dehydrogenase: 127868785; enoyl-CoA hydratase / 3-hydroxyacyl-CoA dehydrogenase / 3,2-trans-enoyl-CoA isomerase: 127839426; enoyl-CoA hydratase / long-chain 3-hydroxyacyl-CoA dehydrogenase: 127861852, 127862733.
(20) 3-Oxooctanoyl-CoA <=> Hexanoyl-CoA + Acetyl-CoA. Hexanoyl-CoA + Acetyl-CoA <=> CoA + 3-Oxooctanoyl-CoA (R04747, EC 2.3.1.16). Catalysed by acetyl-CoA acyltransferase 2: 127838748; acetyl-CoA acyltransferase: 127861856, 127862734; acetyl-CoA acyltransferase 1: 127855352, 127856119.
(21) Hexanoyl-CoA => trans-Hex-2-enoyl-CoA. Hexanoyl-CoA + FAD <=> trans-Hex-2-enoyl-CoA + FADH2 (R04751, EC 1.3.3.6, 1.3.8.1, 1.3.8.5, 1.3.8.7, 1.3.8.8). Catalysed by acyl-CoA oxidase: 127848339, 127855383, 127882046; butyryl-CoA dehydrogenase: 127868345; acyl-CoA dehydrogenase: 127845010; long-chain-acyl-CoA dehydrogenase: 127860186; short-chain 2-methylacyl-CoA dehydrogenase: 127842325.
(22) trans-Hex-2-enoyl-CoA <=> (S)-Hydroxyhexanoyl-CoA. (S)-Hydroxyhexanoyl-CoA <=> trans-Hex-2-enoyl-CoA + H2O (R04749, EC 4.2.1.17). Catalysed by enoyl-CoA hydratase: 127863744, 127864102; enoyl-CoA hydratase / 3-hydroxyacyl-CoA dehydrogenase / 3,2-trans-enoyl-CoA isomerase: 127839426; enoyl-CoA hydratase / long-chain 3-hydroxyacyl-CoA dehydrogenase: 127861852, 127862733.
(23) (S)-Hydroxyhexanoyl-CoA <=> 3-Oxohexanoyl-CoA. (S)-Hydroxyhexanoyl-CoA + NAD+ <=> 3-Oxohexanoyl-CoA + NADH + H+ (R04748, EC 1.1.1.211, 1.1.1.35). Catalysed by 3-hydroxyacyl-CoA dehydrogenase: 127868785; enoyl-CoA hydratase / 3-hydroxyacyl-CoA dehydrogenase / 3,2-trans-enoyl-CoA isomerase: 127839426; enoyl-CoA hydratase / long-chain 3-hydroxyacyl-CoA dehydrogenase: 127861852, 127862733.
(24) 3-Oxohexanoyl-CoA <=> Butanoyl-CoA + Acetyl-CoA. Acetyl-CoA + Butanoyl-CoA <=> CoA + 3-Oxohexanoyl-CoA (R01177, EC 2.3.1.16, 2.3.1.9). Catalysed by acetyl-CoA C-acetyltransferase: 127850710, 127853282, 127853283; acetyl-CoA acyltransferase 2: 127838748; acetyl-CoA acyltransferase: 127861856, 127862734; acetyl-CoA acyltransferase 1: 127855352, 127856119.
(25) Butanoyl-CoA <=> Crotonoyl-CoA. Butanoyl-CoA + FAD <=> FADH2 + Crotonoyl-CoA (R01175, EC 1.3.3.6, 1.3.8.1, 1.3.8.7). Catalysed by acyl-CoA oxidase: 127848339, 127855383, 127882046; butyryl-CoA dehydrogenase: 127868345; acyl-CoA dehydrogenase: 127845010; short-chain 2-methylacyl-CoA dehydrogenase: 127842325.
(26) Crotonoyl-CoA <=> (S)-3-Hydroxybutanoyl-CoA. (S)-3-Hydroxybutanoyl-CoA <=> Crotonoyl-CoA + H2O (R03026, EC 4.2.1.17). Catalysed by enoyl-CoA hydratase: 127863744, 127864102; enoyl-CoA hydratase / 3-hydroxyacyl-CoA dehydrogenase / 3,2-trans-enoyl-CoA isomerase: 127839426; enoyl-CoA hydratase / long-chain 3-hydroxyacyl-CoA dehydrogenase: 127861852, 127862733.
(27) (S)-3-Hydroxybutanoyl-CoA <=> Acetoacetyl-CoA. (S)-3-Hydroxybutanoyl-CoA + NAD+ <=> Acetoacetyl-CoA + NADH + H+ (R01975, EC 1.1.1.35). Catalysed by 3-hydroxyacyl-CoA dehydrogenase: 127868785; enoyl-CoA hydratase / 3-hydroxyacyl-CoA dehydrogenase / 3,2-trans-enoyl-CoA isomerase: 127839426.
(28) Acetoacetyl-CoA <=> Acetyl-CoA. 2 Acetyl-CoA <=> CoA + Acetoacetyl-CoA (R00238, EC 2.3.1.16, 2.3.1.9). Catalysed by acetyl-CoA C-acetyltransferase: 127850710, 127853282, 127853283; acetyl-CoA acyltransferase 2: 127838748; acetyl-CoA acyltransferase: 127861856, 127862734; acetyl-CoA acyltransferase 1: 127855352, 127856119.

[Fatty acid elongation in mitochondria (module M00085, complete in this genome)]
(1) Acyl-CoA + Acetyl-CoA => 3-Oxoacyl-CoA. Acyl-CoA + Acetyl-CoA <=> CoA + 3-Oxoacyl-CoA (R00391, EC 2.3.1.16). Catalysed by acetyl-CoA acyltransferase 2: 127838748; acetyl-CoA acyltransferase: 127861856, 127862734.
(2) 3-Oxoacyl-CoA => (3S)-3-Hydroxyacyl-CoA. (3S)-3-Hydroxyacyl-CoA + NAD+ <=> 3-Oxoacyl-CoA + NADH + H+ (R01778, EC 1.1.1.211, 1.1.1.35). Catalysed by 3-hydroxyacyl-CoA dehydrogenase: 127868785; enoyl-CoA hydratase / long-chain 3-hydroxyacyl-CoA dehydrogenase: 127861852, 127862733.
(3) (3S)-3-Hydroxyacyl-CoA => trans-2,3-Dehydroacyl-CoA. (3S)-3-Hydroxyacyl-CoA <=> trans-2,3-Dehydroacyl-CoA + H2O (R02685, EC 4.2.1.17). Catalysed by enoyl-CoA hydratase: 127863744, 127864102; enoyl-CoA hydratase / long-chain 3-hydroxyacyl-CoA dehydrogenase: 127861852, 127862733.
(4) trans-2,3-Dehydroacyl-CoA => Acyl-CoA. Acyl-CoA + NADP+ <=> trans-2,3-Dehydroacyl-CoA + NADPH + H+ (R07162, EC 1.3.1.38). Catalysed by mitochondrial enoyl-[acyl-carrier protein] reductase / trans-2-enoyl-CoA reductase: 127881170.
(5) From the substrate of step 1: Butanoyl-CoA + Acetyl-CoA <=> 3-Oxohexanoyl-CoA. Reaction R01177 (127850710, 127853282, 127853283, 127838748, 127861856, 127862734, 127855352, 127856119), as in step 24 of module M00087.
(6) 3-Oxohexanoyl-CoA <=> (S)-Hydroxyhexanoyl-CoA. Reaction R04748 (127868785, 127839426, 127861852, 127862733), as in step 23 of module M00087.
(7) (S)-Hydroxyhexanoyl-CoA <=> trans-Hex-2-enoyl-CoA. Reaction R04749 (127863744, 127864102, 127839426, 127861852, 127862733), as in step 22 of module M00087.
(8) trans-Hex-2-enoyl-CoA => Hexanoyl-CoA. trans-Hex-2-enoyl-CoA + NADPH + H+ <=> Hexanoyl-CoA + NADP+ (R06985, EC 1.3.1.38). Catalysed by mitochondrial enoyl-[acyl-carrier protein] reductase / trans-2-enoyl-CoA reductase: 127881170.
(9) Hexanoyl-CoA + Acetyl-CoA <=> 3-Oxooctanoyl-CoA. Reaction R04747 (127838748, 127861856, 127862734, 127855352, 127856119), as in step 20 of module M00087.
(10) 3-Oxooctanoyl-CoA <=> (S)-3-Hydroxyoctanoyl-CoA. Reaction R04745 (127868785, 127839426, 127861852, 127862733), as in step 19 of module M00087.
(11) (S)-3-Hydroxyoctanoyl-CoA <=> trans-Oct-2-enoyl-CoA. Reaction R04746 (127863744, 127864102, 127839426, 127861852, 127862733), as in step 18 of module M00087.
(12) trans-Oct-2-enoyl-CoA => Octanoyl-CoA. Octanoyl-CoA + NADP+ <=> trans-Oct-2-enoyl-CoA + NADPH + H+ (R03776, EC 1.3.1.38). Catalysed by mitochondrial enoyl-[acyl-carrier protein] reductase / trans-2-enoyl-CoA reductase: 127881170.
(13) Octanoyl-CoA + Acetyl-CoA <=> 3-Oxodecanoyl-CoA. Reaction R03778 (127838748, 127861856, 127862734, 127855352, 127856119), as in step 16 of module M00087.
(14) 3-Oxodecanoyl-CoA <=> (S)-Hydroxydecanoyl-CoA. Reaction R04743 (127868785, 127839426, 127861852, 127862733), as in step 15 of module M00087.
(15) (S)-Hydroxydecanoyl-CoA <=> trans-Dec-2-enoyl-CoA. Reaction R04744 (127863744, 127864102, 127839426, 127861852, 127862733), as in step 14 of module M00087.
(16) trans-Dec-2-enoyl-CoA => Decanoyl-CoA. Decanoyl-CoA + NADP+ <=> trans-Dec-2-enoyl-CoA + NADPH + H+ (R04753, EC 1.3.1.38). Catalysed by mitochondrial enoyl-[acyl-carrier protein] reductase / trans-2-enoyl-CoA reductase: 127881170.
(17) Decanoyl-CoA + Acetyl-CoA <=> 3-Oxododecanoyl-CoA. Reaction R04742 (127838748, 127861856, 127862734, 127855352, 127856119), as in step 12 of module M00087.
(18) 3-Oxododecanoyl-CoA <=> (S)-3-Hydroxydodecanoyl-CoA. Reaction R04741 (127868785, 127839426, 127861852, 127862733), as in step 11 of module M00087.
(19) (S)-3-Hydroxydodecanoyl-CoA <=> 2-trans-Dodecenoyl-CoA. Reaction R04170 (127863744, 127864102, 127839426, 127861852, 127862733), as in step 10 of module M00087.
(20) 2-trans-Dodecenoyl-CoA => Lauroyl-CoA. Lauroyl-CoA + NADP+ <=> 2-trans-Dodecenoyl-CoA + NADPH + H+ (R03856, EC 1.3.1.38). Catalysed by mitochondrial enoyl-[acyl-carrier protein] reductase / trans-2-enoyl-CoA reductase: 127881170.
(21) Lauroyl-CoA + Acetyl-CoA <=> 3-Oxotetradecanoyl-CoA. Reaction R03858 (127838748, 127861856, 127862734, 127855352, 127856119), as in step 8 of module M00087.
(22) 3-Oxotetradecanoyl-CoA <=> (S)-3-Hydroxytetradecanoyl-CoA. Reaction R04739 (127868785, 127839426, 127861852, 127862733), as in step 7 of module M00087.
(23) (S)-3-Hydroxytetradecanoyl-CoA <=> trans-Tetradec-2-enoyl-CoA. Reaction R04740 (127863744, 127864102, 127839426, 127861852, 127862733), as in step 6 of module M00087.
(24) trans-Tetradec-2-enoyl-CoA => Tetradecanoyl-CoA. Tetradecanoyl-CoA + NADP+ <=> trans-Tetradec-2-enoyl-CoA + NADPH + H+ (R03989, EC 1.3.1.38). Catalysed by mitochondrial enoyl-[acyl-carrier protein] reductase / trans-2-enoyl-CoA reductase: 127881170.
(25) Tetradecanoyl-CoA + Acetyl-CoA <=> 3-Oxopalmitoyl-CoA. Reaction R03991 (127838748, 127861856, 127862734, 127855352, 127856119), as in step 4 of module M00087.
(26) 3-Oxopalmitoyl-CoA <=> (S)-3-Hydroxyhexadecanoyl-CoA. Reaction R04737 (127868785, 127839426, 127861852, 127862733), as in step 3 of module M00087.
(27) (S)-3-Hydroxyhexadecanoyl-CoA <=> trans-Hexadec-2-enoyl-CoA. Reaction R04738 (127863744, 127864102, 127839426, 127861852, 127862733), as in step 2 of module M00087.
(28) trans-Hexadec-2-enoyl-CoA => Palmitoyl-CoA. Palmitoyl-CoA + NADP+ <=> trans-Hexadec-2-enoyl-CoA + NADPH + H+ (R01278, EC 1.3.1.38). Catalysed by mitochondrial enoyl-[acyl-carrier protein] reductase / trans-2-enoyl-CoA reductase: 127881170.

[beta-Oxidation, peroxisome, VLCFA (module M00861, complete in this genome)]
(1) (6Z,9Z,12Z,15Z,18Z,21Z)-Tetracosahexaenoyl-CoA => (2E,6Z,9Z,12Z,15Z,18Z,21Z)-Tetracosaheptaenoyl-CoA. (6Z,9Z,12Z,15Z,18Z,21Z)-Tetracosahexaenoyl-CoA + Oxygen <=> (2E,6Z,9Z,12Z,15Z,18Z,21Z)-Tetracosaheptaenoyl-CoA + Hydrogen peroxide (R07934, EC 1.3.3.6). Catalysed by acyl-CoA oxidase: 127848339, 127855383, 127882046.
(2) (2E,6Z,9Z,12Z,15Z,18Z,21Z)-Tetracosaheptaenoyl-CoA => (3R,6Z,9Z,12Z,15Z,18Z,21Z)-3-Hydroxytetracosahexaenoyl-CoA. (3R,6Z,9Z,12Z,15Z,18Z,21Z)-3-Hydroxytetracosahexaenoyl-CoA <=> (2E,6Z,9Z,12Z,15Z,18Z,21Z)-Tetracosaheptaenoyl-CoA + H2O (R07935, EC 4.2.1.119). Catalysed by (3R)-3-hydroxyacyl-CoA dehydrogenase / 3a,7a,12a-trihydroxy-5b-cholest-24-enoyl-CoA hydratase / enoyl-CoA hydratase 2: 127875952.
(3) (3R,6Z,9Z,12Z,15Z,18Z,21Z)-3-Hydroxytetracosahexaenoyl-CoA => (6Z,9Z,12Z,15Z,18Z,21Z)-3-Oxotetracosahexaenoyl-CoA. (3R,6Z,9Z,12Z,15Z,18Z,21Z)-3-Hydroxytetracosahexaenoyl-CoA + NAD+ <=> (6Z,9Z,12Z,15Z,18Z,21Z)-3-Oxotetracosahexaenoyl-CoA + NADH + H+ (R07936, EC 1.1.1.-). Catalysed by (3R)-3-hydroxyacyl-CoA dehydrogenase / 3a,7a,12a-trihydroxy-5b-cholest-24-enoyl-CoA hydratase / enoyl-CoA hydratase 2: 127875952.
(4) (6Z,9Z,12Z,15Z,18Z,21Z)-3-Oxotetracosahexaenoyl-CoA => (4Z,7Z,10Z,13Z,16Z,19Z)-Docosahexaenoyl-CoA. (4Z,7Z,10Z,13Z,16Z,19Z)-Docosahexaenoyl-CoA + Acetyl-CoA <=> CoA + (6Z,9Z,12Z,15Z,18Z,21Z)-3-Oxotetracosahexaenoyl-CoA (R07937, EC 2.3.1.16, 2.3.1.176). Catalysed by acetyl-CoA acyltransferase 1: 127855352, 127856119; sterol carrier protein 2: 127861931, 127877757.
(5) New starting compound: (6Z,9Z,12Z,15Z,18Z)-Tetracosapentaenoyl-CoA => (2E,6Z,9Z,12Z,15Z,18Z)-Tetracosahexaenoyl-CoA. (6Z,9Z,12Z,15Z,18Z)-Tetracosapentaenoyl-CoA + Oxygen <=> (2E,6Z,9Z,12Z,15Z,18Z)-Tetracosahexaenoyl-CoA + Hydrogen peroxide (R07950, EC 1.3.3.6). Catalysed by acyl-CoA oxidase: 127848339, 127855383, 127882046.
(6) (2E,6Z,9Z,12Z,15Z,18Z)-Tetracosahexaenoyl-CoA => (3R,6Z,9Z,12Z,15Z,18Z)-3-Hydroxytetracosapentaenoyl-CoA. (3R,6Z,9Z,12Z,15Z,18Z)-3-Hydroxytetracosapentaenoyl-CoA <=> (2E,6Z,9Z,12Z,15Z,18Z)-Tetracosahexaenoyl-CoA + H2O (R07951, EC 4.2.1.119). Catalysed by (3R)-3-hydroxyacyl-CoA dehydrogenase / 3a,7a,12a-trihydroxy-5b-cholest-24-enoyl-CoA hydratase / enoyl-CoA hydratase 2: 127875952.
(7) (3R,6Z,9Z,12Z,15Z,18Z)-3-Hydroxytetracosapentaenoyl-CoA => (6Z,9Z,12Z,15Z,18Z)-3-Oxotetracosapentaenoyl-CoA. (3R,6Z,9Z,12Z,15Z,18Z)-3-Hydroxytetracosapentaenoyl-CoA + NAD+ <=> (6Z,9Z,12Z,15Z,18Z)-3-Oxotetracosapentaenoyl-CoA + NADH + H+ (R07952, EC 1.1.1.-). Catalysed by (3R)-3-hydroxyacyl-CoA dehydrogenase / 3a,7a,12a-trihydroxy-5b-cholest-24-enoyl-CoA hydratase / enoyl-CoA hydratase 2: 127875952.
(8) (6Z,9Z,12Z,15Z,18Z)-3-Oxotetracosapentaenoyl-CoA => (4Z,7Z,10Z,13Z,16Z)-Docosapentaenoyl-CoA. (4Z,7Z,10Z,13Z,16Z)-Docosapentaenoyl-CoA + Acetyl-CoA <=> CoA + (6Z,9Z,12Z,15Z,18Z)-3-Oxotetracosapentaenoyl-CoA (R07953, EC 2.3.1.16, 2.3.1.176). Catalysed by acetyl-CoA acyltransferase 1: 127855352, 127856119; sterol carrier protein 2: 127861931, 127877757.

[Fatty acid biosynthesis, initiation (module M00082, complete in this genome)]
(1) Acetyl-CoA => Malonyl-CoA. ATP + Acetyl-CoA + HCO3- <=> ADP + Orthophosphate + Malonyl-CoA (R00742, EC 6.4.1.2). Catalysed by acetyl-CoA carboxylase / biotin carboxylase 1: 127852855, 127853839.
(2) Malonyl-CoA => Malonyl-[acyl-carrier protein]. Malonyl-CoA + Acyl-carrier protein <=> CoA + Malonyl-[acyl-carrier protein] (R01626, EC 2.3.1.39, 2.3.1.85). Catalysed by [acyl-carrier-protein] S-malonyltransferase: 127845674; fatty acid synthase, animal type: 127868613.
(3) From the substrate of step 1: Acetyl-CoA => Acetyl-[acyl-carrier protein]. Acetyl-CoA + Acyl-carrier protein <=> CoA + Acetyl-[acyl-carrier protein] (R01624, EC 2.3.1.85). Catalysed by fatty acid synthase, animal type: 127868613.
(4) Acetyl-[acyl-carrier protein] + Malonyl-[acyl-carrier protein] => Acetoacetyl-[acp]. Reaction R04355 (127868613, 127835930), as in step 1 of module M00083.

[Further reactions]
* Hexadecanoic acid => Palmitoyl-CoA. ATP + Hexadecanoic acid + CoA <=> AMP + Palmitoyl-CoA + Diphosphate (R01280, EC 6.2.1.3). Catalysed by long-chain-fatty-acid---CoA ligase: 127833395, 127851026, 127868004; long-chain-fatty-acid---CoA ligase: 127876666.
* Hexadecanoyl-[acp] => Hexadecanoic acid. Hexadecanoyl-[acp] + H2O <=> Acyl-carrier protein + Hexadecanoic acid (R01706, EC 2.3.1.85). Catalysed by fatty acid synthase, animal type: 127868613.
* Hexadecanoyl-[acp] => 3-Oxostearoyl-[acp]. Hexadecanoyl-[acp] + Malonyl-[acyl-carrier protein] <=> 3-Oxostearoyl-[acp] + Acyl-carrier protein + CO2 (R07762, EC 2.3.1.179, 2.3.1.199). Catalysed by 3-oxoacyl-[acyl-carrier-protein] synthase II: 127835930; elongation of very long chain fatty acids protein 6: 127868767.
* Palmitoyl-CoA => Hexadecanoic acid. Palmitoyl-CoA + H2O <=> CoA + Hexadecanoic acid (R01274, EC 3.1.2.22). Catalysed by palmitoyl-protein thioesterase: 127860837.
* Palmitoyl-CoA => 3-Oxostearoyl-CoA. Malonyl-CoA + Palmitoyl-CoA <=> 3-Oxostearoyl-CoA + CoA + CO2 (R07758, EC 2.3.1.199). Catalysed by elongation of very long chain fatty acids protein 6: 127868767.
* 3-Oxostearoyl-CoA => 3-Hydroxyoctadecanoyl-CoA. 3-Oxostearoyl-CoA + NADPH + H+ <=> 3-Hydroxyoctadecanoyl-CoA + NADP+ (R07759, EC 1.1.1.330). Catalysed by 17beta-estradiol 17-dehydrogenase / very-long-chain 3-oxoacyl-CoA reductase: 127871957.
* 3-Hydroxyoctadecanoyl-CoA => (2E)-Octadecenoyl-CoA. 3-Hydroxyoctadecanoyl-CoA <=> (2E)-Octadecenoyl-CoA + H2O (R07760, EC 4.2.1.134). Catalysed by very-long-chain (3R)-3-hydroxyacyl-CoA dehydratase: 127856849, 127876255.
* (2E)-Octadecenoyl-CoA => Stearoyl-CoA. (2E)-Octadecenoyl-CoA + NADPH + H+ <=> Stearoyl-CoA + NADP+ (R07761, EC 1.3.1.93). Catalysed by very-long-chain enoyl-CoA reductase: 127845092.
* Links Stearoyl-CoA and Oleoyl-CoA. Stearoyl-CoA + 2 Ferrocytochrome b5 + Oxygen + 2 H+ <=> Oleoyl-CoA + 2 Ferricytochrome b5 + 2 H2O (R02222, EC 1.14.19.1). Catalysed by stearoyl-CoA desaturase (Delta-9 desaturase): 127866486.
* Linoleoyl-CoA => gamma-Linolenoyl-CoA. Linoleoyl-CoA + 2 Ferrocytochrome b5 + Oxygen + 2 H+ <=> gamma-Linolenoyl-CoA + 2 Ferricytochrome b5 + 2 H2O (R03814, EC 1.14.19.3). Catalysed by acyl-CoA 6-desaturase (Delta-6 desaturase): 127845194, 127846985, 127849143, 127865988.
* (9Z,12Z,15Z)-Octadecatrienoyl-CoA => (6Z,9Z,12Z,15Z)-Octadecatetraenoyl-CoA. (9Z,12Z,15Z)-Octadecatrienoyl-CoA + 2 Ferrocytochrome b5 + Oxygen + 2 H+ <=> (6Z,9Z,12Z,15Z)-Octadecatetraenoyl-CoA + 2 Ferricytochrome b5 + 2 H2O (R07933, EC 1.14.19.3). Catalysed by acyl-CoA 6-desaturase (Delta-6 desaturase): 127845194, 127846985, 127849143, 127865988.
* Oleoyl-CoA => (6Z,9Z)-Octadecadienoyl-CoA. Oleoyl-CoA + 2 Ferrocytochrome b5 + Oxygen + 2 H+ <=> (6Z,9Z)-Octadecadienoyl-CoA + 2 Ferricytochrome b5 + 2 H2O (R12167, EC 1.14.19.3). Catalysed by acyl-CoA 6-desaturase (Delta-6 desaturase): 127845194, 127846985, 127849143, 127865988.
* L-Palmitoylcarnitine => Palmitoyl-CoA. Palmitoyl-CoA + L-Carnitine <=> CoA + L-Palmitoylcarnitine (R01923, EC 2.3.1.21). Catalysed by carnitine O-palmitoyltransferase 1, liver isoform: 127853366, 127853840, 127868182, 127868183, 127875035; carnitine O-palmitoyltransferase 2: 127882463.
* (9Z,12Z,15Z,18Z,21Z)-Tetracosapentaenoyl-CoA => (6Z,9Z,12Z,15Z,18Z,21Z)-Tetracosahexaenoyl-CoA. (9Z,12Z,15Z,18Z,21Z)-Tetracosapentaenoyl-CoA + 2 Ferrocytochrome b5 + Oxygen + 2 H+ <=> (6Z,9Z,12Z,15Z,18Z,21Z)-Tetracosahexaenoyl-CoA + 2 Ferricytochrome b5 + 2 H2O (R11110, EC 1.14.19.3). Catalysed by acyl-CoA 6-desaturase (Delta-6 desaturase): 127845194, 127846985, 127849143, 127865988.
* (9Z,12Z,15Z,18Z)-Tetracosatetraenoyl-CoA => (6Z,9Z,12Z,15Z,18Z)-Tetracosapentaenoyl-CoA. (9Z,12Z,15Z,18Z)-Tetracosatetraenoyl-CoA + 2 Ferrocytochrome b5 + Oxygen + 2 H+ <=> (6Z,9Z,12Z,15Z,18Z)-Tetracosapentaenoyl-CoA + 2 Ferricytochrome b5 + 2 H2O (R11111, EC 1.14.19.3). Catalysed by acyl-CoA 6-desaturase (Delta-6 desaturase): 127845194, 127846985, 127849143, 127865988.
* Icosenoyl-CoA => (8Z,11Z)-Icosadienoyl-CoA. Icosenoyl-CoA + 2 Ferrocytochrome b5 + Oxygen + 2 H+ <=> (8Z,11Z)-Icosadienoyl-CoA + 2 Ferricytochrome b5 + 2 H2O (R12168, EC 1.14.19.3). Catalysed by acyl-CoA 6-desaturase (Delta-6 desaturase): 127845194, 127846985, 127849143, 127865988.
* (11Z,14Z,17Z)-Icosatrienoyl-CoA => (8Z,11Z,14Z,17Z)-Icosatetraenoyl-CoA. (11Z,14Z,17Z)-Icosatrienoyl-CoA + 2 Ferrocytochrome b5 + Oxygen + 2 H+ <=> (8Z,11Z,14Z,17Z)-Icosatetraenoyl-CoA + 2 Ferricytochrome b5 + 2 H2O (R12170, EC 1.14.19.3). Catalysed by acyl-CoA 6-desaturase (Delta-6 desaturase): 127845194, 127846985, 127849143, 127865988.
* (11Z,14Z)-Icosadienoyl-CoA => 8,11,14-Eicosatrienoyl-CoA. (11Z,14Z)-Icosadienoyl-CoA + 2 Ferrocytochrome b5 + Oxygen + 2 H+ <=> 8,11,14-Eicosatrienoyl-CoA + 2 Ferricytochrome b5 + 2 H2O (R12171, EC 1.14.19.3). Catalysed by acyl-CoA 6-desaturase (Delta-6 desaturase): 127845194, 127846985, 127849143, 127865988.
* Malonate => Malonyl-CoA. ATP + Malonate + CoA <=> AMP + Diphosphate + Malonyl-CoA (R12300, EC 6.2.1.76, 6.2.1.-). Catalysed by malonyl-CoA/methylmalonyl-CoA synthetase: 127844459, 127844469.

[Other genes on the map]
* 127868768: elongation of very long chain fatty acids protein 5-like [K10244; EC 2.3.1.199]
* 127875110: elongation of very long chain fatty acids protein 7-like [K10247; EC 2.3.1.199]
* 127831788: elongation of very long chain fatty acids protein 4-like isoform X1 [K10249; EC 2.3.1.199]
* 127862921: elongation of very long chain fatty acids protein 5-like isoform X1 [K10249; EC 2.3.1.199]
* 127867541: elongation of very long chain fatty acids protein 4-like [K10249; EC 2.3.1.199]
* 127867554: elongation of very long chain fatty acids protein 4-like isoform X1 [K10249; EC 2.3.1.199]
* 127877887: elongation of very long chain fatty acids protein 7-like [K10250; EC 2.3.1.199]
* 127878048: elongation of very long chain fatty acids protein 7-like [K10250; EC 2.3.1.199]
* 127837587: estradiol 17-beta-dehydrogenase 8-like [K13370; EC 1.1.1.62, 1.1.1.239]

[Modules complete in this genome]
* beta-Oxidation, acyl-CoA synthesis (M00086)
* Fatty acid elongation in endoplasmic reticulum (M00415)
* Fatty acid biosynthesis, initiation (M00082)
* Fatty acid biosynthesis, elongation (M00083)
* Fatty acid elongation in mitochondria (M00085)
* beta-Oxidation (M00087)
* beta-Oxidation, peroxisome, VLCFA (M00861)
